One subsystem of iECB_1328 (pascalaldo/bigg_models_data), a genome-scale metabolic model of an organism or community that the file does not name: 3 reactions and 3 genes.
The model file names no subsystems; reactions are grouped by the subsystem or pathway that their identifiers have in BiGG, VMH, KEGG or MetaCyc, so a group may be only a fragment of its pathway.

1. Piperideine dehydrogenase, EC 1.5.1
   2 H2O + NAD+ + Piperideine → 5-Aminopentanoate + H+ + NADH  (cytosol)
   Genes: ECB_02990

2. glutarate-semialdehyde:NAD+ oxidoreductase, EC 1.2.1.20
   H2O + NAD+ + 5-Oxopentanoate ⇌ Glutarate + 2 H+ + NADH  (cytosol)
   Genes: ECB_02517

3. glutaryl-CoA synthetase, EC 6.2.1.6
   ATP + CoA + Glutarate → ADP + Glutaryl-CoA + Phosphate  (cytosol)
   Genes: ECB_00688

Genes: ECB_02990, ECB_02517, ECB_00688

Subsystem: Lysine metabolism